Reactions with no subsystem in Homo sapiens (part 1 of 5)
Subsystem of ecModel_batch (SysBioChalmers/EnzymeConstrained_humanModels), a genome-scale metabolic model of Homo sapiens. It holds 1900 reactions and 1900 genes.

1. draw_prot_A2A3K4
   84.456 prot_pool => prot_A2A3K4  (extracellular)
   Genes: PTPDC1

2. draw_prot_A2RU49
   41.9327 prot_pool => prot_A2RU49  (extracellular)
   Genes: HYKK

3. draw_prot_A5YM72
   88.484 prot_pool => prot_A5YM72  (extracellular)
   Genes: CARNS1

4. draw_prot_B0YJ81
   32.3875 prot_pool => prot_B0YJ81  (extracellular)
   Genes: HACD1

5. draw_prot_O00116
   72.911 prot_pool => prot_O00116  (extracellular)
   Genes: AGPS

6. draw_prot_O00141
   48.9419 prot_pool => prot_O00141  (extracellular)
   Genes: SGK1

7. draw_prot_O00142
   31.0045 prot_pool => prot_O00142  (extracellular)
   Genes: TK2

8. draw_prot_O00154
   41.7957 prot_pool => prot_O00154  (extracellular)
   Genes: ACOT7

9. draw_prot_O00204
   41.3074 prot_pool => prot_O00204  (extracellular)
   Genes: SULT2B1

10. draw_prot_O00217
   23.7049 prot_pool => prot_O00217  (extracellular)
   Genes: NDUFS8

11. draw_prot_O00219
   62.9977 prot_pool => prot_O00219  (extracellular)
   Genes: HAS3

12. draw_prot_O00311
   63.8876 prot_pool => prot_O00311  (extracellular)
   Genes: CDC7

13. draw_prot_O00329
   119.478 prot_pool => prot_O00329  (extracellular)
   Genes: PIK3CD

14. draw_prot_O00400
   60.9083 prot_pool => prot_O00400  (extracellular)
   Genes: SLC33A1

15. draw_prot_O00408
   105.716 prot_pool => prot_O00408  (extracellular)
   Genes: PDE2A

16. draw_prot_O00411
   138.62 prot_pool => prot_O00411  (extracellular)
   Genes: POLRMT

17. draw_prot_O00429
   81.8765 prot_pool => prot_O00429  (extracellular)
   Genes: DNM1L

18. draw_prot_O00443
   190.678 prot_pool => prot_O00443  (extracellular)
   Genes: PIK3C2A

19. draw_prot_O00444
   108.971 prot_pool => prot_O00444  (extracellular)
   Genes: PLK4

20. draw_prot_O00459
   81.5447 prot_pool => prot_O00459  (extracellular)
   Genes: PIK3R2

21. draw_prot_O00462
   100.894 prot_pool => prot_O00462  (extracellular)
   Genes: MANBA

22. draw_prot_O00483
   9.36975 prot_pool => prot_O00483  (extracellular)
   Genes: COXFA4

23. draw_prot_O00506
   48.1112 prot_pool => prot_O00506  (extracellular)
   Genes: STK25

24. draw_prot_O00743
   35.1439 prot_pool => prot_O00743  (extracellular)
   Genes: PPP6C

25. draw_prot_O00746
   20.6585 prot_pool => prot_O00746  (extracellular)
   Genes: NME4

26. draw_prot_O00748
   61.8064 prot_pool => prot_O00748  (extracellular)
   Genes: CES2

27. draw_prot_O00750
   184.766 prot_pool => prot_O00750  (extracellular)
   Genes: PIK3C2B

28. draw_prot_O00754
   113.743 prot_pool => prot_O00754  (extracellular)
   Genes: MAN2B1

29. draw_prot_O00764
   35.102 prot_pool => prot_O00764  (extracellular)
   Genes: PDXK

30. draw_prot_O00767
   41.5222 prot_pool => prot_O00767  (extracellular)
   Genes: SCD

31. draw_prot_O14494
   32.1557 prot_pool => prot_O14494  (extracellular)
   Genes: PLPP1

32. draw_prot_O14495
   35.1157 prot_pool => prot_O14495  (extracellular)
   Genes: PLPP3

33. draw_prot_O14521
   17.0429 prot_pool => prot_O14521  (extracellular)
   Genes: SDHD

34. draw_prot_O14561
   17.4172 prot_pool => prot_O14561  (extracellular)
   Genes: NDUFAB1

35. draw_prot_O14578
   231.429 prot_pool => prot_O14578  (extracellular)
   Genes: CIT

36. draw_prot_O14595
   30.6638 prot_pool => prot_O14595  (extracellular)
   Genes: CTDSP2

37. draw_prot_O14684
   17.1022 prot_pool => prot_O14684  (extracellular)
   Genes: PTGES

38. draw_prot_O14686
   593.388 prot_pool => prot_O14686  (extracellular)
   Genes: KMT2D

39. draw_prot_O14730
   59.0924 prot_pool => prot_O14730  (extracellular)
   Genes: RIOK3

40. draw_prot_O14732
   31.3207 prot_pool => prot_O14732  (extracellular)
   Genes: IMPA2

41. draw_prot_O14733
   47.4846 prot_pool => prot_O14733  (extracellular)
   Genes: MAP2K7

42. draw_prot_O14734
   35.914 prot_pool => prot_O14734  (extracellular)
   Genes: ACOT8

43. draw_prot_O14735
   23.5387 prot_pool => prot_O14735  (extracellular)
   Genes: CDIPT

44. draw_prot_O14756
   35.9653 prot_pool => prot_O14756  (extracellular)
   Genes: HSD17B6

45. draw_prot_O14757
   54.4331 prot_pool => prot_O14757  (extracellular)
   Genes: CHEK1

46. draw_prot_O14772
   66.5982 prot_pool => prot_O14772  (extracellular)
   Genes: FPGT

47. draw_prot_O14773
   61.2474 prot_pool => prot_O14773  (extracellular)
   Genes: TPP1

48. draw_prot_O14802
   155.64 prot_pool => prot_O14802  (extracellular)
   Genes: POLR3A

49. draw_prot_O14832
   38.5378 prot_pool => prot_O14832  (extracellular)
   Genes: PHYH

50. draw_prot_O14841
   137.456 prot_pool => prot_O14841  (extracellular)
   Genes: OPLAH

51. draw_prot_O14880
   16.5161 prot_pool => prot_O14880  (extracellular)
   Genes: MGST3

52. draw_prot_O14920
   86.5632 prot_pool => prot_O14920  (extracellular)
   Genes: IKBKB

53. draw_prot_O14936
   105.122 prot_pool => prot_O14936  (extracellular)
   Genes: CASK

54. draw_prot_O14939
   105.986 prot_pool => prot_O14939  (extracellular)
   Genes: PLD2

55. draw_prot_O14949
   9.90623 prot_pool => prot_O14949  (extracellular)
   Genes: UQCRQ

56. draw_prot_O14957
   6.56958 prot_pool => prot_O14957  (extracellular)
   Genes: UQCR11

57. draw_prot_O14965
   45.8089 prot_pool => prot_O14965  (extracellular)
   Genes: AURKA

58. draw_prot_O14975
   70.3115 prot_pool => prot_O14975  (extracellular)
   Genes: SLC27A2

59. draw_prot_O14976
   143.19 prot_pool => prot_O14976  (extracellular)
   Genes: GAK

60. draw_prot_O14983
   110.251 prot_pool => prot_O14983  (extracellular)
   Genes: ATP2A1

61. draw_prot_O15021
   284.376 prot_pool => prot_O15021  (extracellular)
   Genes: MAST4

62. draw_prot_O15047
   186.033 prot_pool => prot_O15047  (extracellular)
   Genes: SETD1A

63. draw_prot_O15056
   165.537 prot_pool => prot_O15056  (extracellular)
   Genes: SYNJ2

64. draw_prot_O15067
   144.733 prot_pool => prot_O15067  (extracellular)
   Genes: PFAS

65. draw_prot_O15075
   82.2232 prot_pool => prot_O15075  (extracellular)
   Genes: DCLK1

66. draw_prot_O15111
   84.6389 prot_pool => prot_O15111  (extracellular)
   Genes: CHUK

67. draw_prot_O15120
   30.9141 prot_pool => prot_O15120  (extracellular)
   Genes: AGPAT2

68. draw_prot_O15121
   37.8657 prot_pool => prot_O15121  (extracellular)
   Genes: DEGS1

69. draw_prot_O15160
   39.2494 prot_pool => prot_O15160  (extracellular)
   Genes: POLR1C

70. draw_prot_O15194
   31.1284 prot_pool => prot_O15194  (extracellular)
   Genes: CTDSPL

71. draw_prot_O15217
   25.7038 prot_pool => prot_O15217  (extracellular)
   Genes: GSTA4

72. draw_prot_O15228
   77.1871 prot_pool => prot_O15228  (extracellular)
   Genes: GNPAT

73. draw_prot_O15239
   8.0723 prot_pool => prot_O15239  (extracellular)
   Genes: NDUFA1

74. draw_prot_O15254
   77.6285 prot_pool => prot_O15254  (extracellular)
   Genes: ACOX3

75. draw_prot_O15269
   52.7434 prot_pool => prot_O15269  (extracellular)
   Genes: SPTLC1

76. draw_prot_O15270
   62.9236 prot_pool => prot_O15270  (extracellular)
   Genes: SPTLC2

77. draw_prot_O15294
   116.924 prot_pool => prot_O15294  (extracellular)
   Genes: OGT

78. draw_prot_O15297
   66.6747 prot_pool => prot_O15297  (extracellular)
   Genes: PPM1D

79. draw_prot_O15305
   28.0818 prot_pool => prot_O15305  (extracellular)
   Genes: ENSG00000140650

80. draw_prot_O15318
   25.9141 prot_pool => prot_O15318  (extracellular)
   Genes: POLR3G

81. draw_prot_O15327
   104.737 prot_pool => prot_O15327  (extracellular)
   Genes: INPP4B

82. draw_prot_O15342
   9.37428 prot_pool => prot_O15342  (extracellular)
   Genes: ATP6V0E1

83. draw_prot_O15355
   59.271 prot_pool => prot_O15355  (extracellular)
   Genes: PPM1G

84. draw_prot_O15357
   138.598 prot_pool => prot_O15357  (extracellular)
   Genes: INPPL1

85. draw_prot_O15382
   44.2874 prot_pool => prot_O15382  (extracellular)
   Genes: BCAT2

86. draw_prot_O15460
   60.9013 prot_pool => prot_O15460  (extracellular)
   Genes: P4HA2

87. draw_prot_O15466
   43.8944 prot_pool => prot_O15466  (extracellular)
   Genes: ST8SIA5

88. draw_prot_O15498
   22.4173 prot_pool => prot_O15498  (extracellular)
   Genes: YKT6

89. draw_prot_O15504
   44.8712 prot_pool => prot_O15504  (extracellular)
   Genes: NUP42

90. draw_prot_O15514
   16.3111 prot_pool => prot_O15514  (extracellular)
   Genes: POLR2D

91. draw_prot_O15530
   63.1512 prot_pool => prot_O15530  (extracellular)
   Genes: PDPK1

92. draw_prot_O43174
   56.1982 prot_pool => prot_O43174  (extracellular)
   Genes: CYP26A1

93. draw_prot_O43175
   56.65 prot_pool => prot_O43175  (extracellular)
   Genes: PHGDH

94. draw_prot_O43181
   20.1078 prot_pool => prot_O43181  (extracellular)
   Genes: NDUFS4

95. draw_prot_O43187
   69.4328 prot_pool => prot_O43187  (extracellular)
   Genes: IRAK2

96. draw_prot_O43252
   70.8324 prot_pool => prot_O43252  (extracellular)
   Genes: PAPSS1

97. draw_prot_O43283
   108.295 prot_pool => prot_O43283  (extracellular)
   Genes: MAP3K13

98. draw_prot_O43286
   45.1181 prot_pool => prot_O43286  (extracellular)
   Genes: B4GALT5

99. draw_prot_O43292
   67.6228 prot_pool => prot_O43292  (extracellular)
   Genes: GPAA1

100. draw_prot_O43293
   52.5351 prot_pool => prot_O43293  (extracellular)
   Genes: DAPK3

101. draw_prot_O43306
   130.614 prot_pool => prot_O43306  (extracellular)
   Genes: ADCY6

102. draw_prot_O43314
   140.405 prot_pool => prot_O43314  (extracellular)
   Genes: PPIP5K2

103. draw_prot_O43318
   67.1956 prot_pool => prot_O43318  (extracellular)
   Genes: MAP3K7

104. draw_prot_O43353
   61.1945 prot_pool => prot_O43353  (extracellular)
   Genes: RIPK2

105. draw_prot_O43426
   173.102 prot_pool => prot_O43426  (extracellular)
   Genes: SYNJ1

106. draw_prot_O43451
   209.85 prot_pool => prot_O43451  (extracellular)
   Genes: MGAM

107. draw_prot_O43463
   47.907 prot_pool => prot_O43463  (extracellular)
   Genes: SUV39H1

108. draw_prot_O43488
   39.5887 prot_pool => prot_O43488  (extracellular)
   Genes: AKR7A2

109. draw_prot_O43505
   47.1187 prot_pool => prot_O43505  (extracellular)
   Genes: B4GAT1

110. draw_prot_O43520
   143.694 prot_pool => prot_O43520  (extracellular)
   Genes: ATP8B1

111. draw_prot_O43529
   42.2064 prot_pool => prot_O43529  (extracellular)
   Genes: CHST10

112. draw_prot_O43570
   39.4506 prot_pool => prot_O43570  (extracellular)
   Genes: CA12

113. draw_prot_O43674
   21.7501 prot_pool => prot_O43674  (extracellular)
   Genes: NDUFB5

114. draw_prot_O43676
   11.4018 prot_pool => prot_O43676  (extracellular)
   Genes: NDUFB3

115. draw_prot_O43677
   8.73419 prot_pool => prot_O43677  (extracellular)
   Genes: NDUFC1

116. draw_prot_O43678
   10.9215 prot_pool => prot_O43678  (extracellular)
   Genes: NDUFA2

117. draw_prot_O43683
   122.374 prot_pool => prot_O43683  (extracellular)
   Genes: BUB1

118. draw_prot_O43688
   32.5735 prot_pool => prot_O43688  (extracellular)
   Genes: PLPP2

119. draw_prot_O43704
   34.8988 prot_pool => prot_O43704  (extracellular)
   Genes: SULT1B1

120. draw_prot_O43708
   24.2121 prot_pool => prot_O43708  (extracellular)
   Genes: GSTZ1

121. draw_prot_O43741
   30.302 prot_pool => prot_O43741  (extracellular)
   Genes: PRKAB2

122. draw_prot_O43747
   91.3508 prot_pool => prot_O43747  (extracellular)
   Genes: AP1G1

123. draw_prot_O43776
   62.9423 prot_pool => prot_O43776  (extracellular)
   Genes: NARS1

124. draw_prot_O43781
   65.7132 prot_pool => prot_O43781  (extracellular)
   Genes: DYRK3

125. draw_prot_O43820
   46.5008 prot_pool => prot_O43820  (extracellular)
   Genes: HYAL3

126. draw_prot_O43822
   28.3401 prot_pool => prot_O43822  (extracellular)
   Genes: CFAP410

127. draw_prot_O43837
   42.1833 prot_pool => prot_O43837  (extracellular)
   Genes: IDH3B

128. draw_prot_O43865
   58.9508 prot_pool => prot_O43865  (extracellular)
   Genes: AHCYL1

129. draw_prot_O43909
   104.748 prot_pool => prot_O43909  (extracellular)
   Genes: EXTL3

130. draw_prot_O43920
   12.5174 prot_pool => prot_O43920  (extracellular)
   Genes: NDUFS5

131. draw_prot_O43924
   17.4198 prot_pool => prot_O43924  (extracellular)
   Genes: PDE6D

132. draw_prot_O60218
   36.0191 prot_pool => prot_O60218  (extracellular)
   Genes: AKR1B10

133. draw_prot_O60229
   340.171 prot_pool => prot_O60229  (extracellular)
   Genes: KALRN

134. draw_prot_O60243
   48.2257 prot_pool => prot_O60243  (extracellular)
   Genes: HS6ST1

135. draw_prot_O60266
   128.959 prot_pool => prot_O60266  (extracellular)
   Genes: ADCY3

136. draw_prot_O60285
   74.3048 prot_pool => prot_O60285  (extracellular)
   Genes: NUAK1

137. draw_prot_O60307
   143.137 prot_pool => prot_O60307  (extracellular)
   Genes: MAST3

138. draw_prot_O60312
   167.687 prot_pool => prot_O60312  (extracellular)
   Genes: ATP10A

139. draw_prot_O60331
   73.2594 prot_pool => prot_O60331  (extracellular)
   Genes: PIP5K1C

140. draw_prot_O60346
   184.671 prot_pool => prot_O60346  (extracellular)
   Genes: PHLPP1

141. draw_prot_O60427
   51.9637 prot_pool => prot_O60427  (extracellular)
   Genes: FADS1

142. draw_prot_O60476
   73.0028 prot_pool => prot_O60476  (extracellular)
   Genes: MAN1A2

143. draw_prot_O60488
   79.1872 prot_pool => prot_O60488  (extracellular)
   Genes: ACSL4

144. draw_prot_O60503
   150.699 prot_pool => prot_O60503  (extracellular)
   Genes: ADCY9

145. draw_prot_O60512
   43.9278 prot_pool => prot_O60512  (extracellular)
   Genes: B4GALT3

146. draw_prot_O60513
   40.0406 prot_pool => prot_O60513  (extracellular)
   Genes: B4GALT4

147. draw_prot_O60547
   41.9492 prot_pool => prot_O60547  (extracellular)
   Genes: GMDS

148. draw_prot_O60566
   119.544 prot_pool => prot_O60566  (extracellular)
   Genes: BUB1B

149. draw_prot_O60658
   93.3032 prot_pool => prot_O60658  (extracellular)
   Genes: PDE8A

150. draw_prot_O60671
   31.8269 prot_pool => prot_O60671  (extracellular)
   Genes: RAD1

151. draw_prot_O60673
   352.773 prot_pool => prot_O60673  (extracellular)
   Genes: REV3L

152. draw_prot_O60674
   130.672 prot_pool => prot_O60674  (extracellular)
   Genes: JAK2

153. draw_prot_O60701
   55.0235 prot_pool => prot_O60701  (extracellular)
   Genes: UGDH

154. draw_prot_O60729
   56.801 prot_pool => prot_O60729  (extracellular)
   Genes: CDC14B

155. draw_prot_O60733
   89.9023 prot_pool => prot_O60733  (extracellular)
   Genes: PLA2G6

156. draw_prot_O60762
   29.634 prot_pool => prot_O60762  (extracellular)
   Genes: DPM1

157. draw_prot_O60825
   58.4762 prot_pool => prot_O60825  (extracellular)
   Genes: PFKFB2

158. draw_prot_O60906
   47.6452 prot_pool => prot_O60906  (extracellular)
   Genes: SMPD2

159. draw_prot_O60909
   41.972 prot_pool => prot_O60909  (extracellular)
   Genes: B4GALT2

160. draw_prot_O75061
   99.9958 prot_pool => prot_O75061  (extracellular)
   Genes: DNAJC6

161. draw_prot_O75063
   46.4321 prot_pool => prot_O75063  (extracellular)
   Genes: FAM20B

162. draw_prot_O75106
   83.6727 prot_pool => prot_O75106  (extracellular)
   Genes: AOC2

163. draw_prot_O75116
   160.898 prot_pool => prot_O75116  (extracellular)
   Genes: ROCK2

164. draw_prot_O75147
   206.945 prot_pool => prot_O75147  (extracellular)
   Genes: OBSL1

165. draw_prot_O75191
   58.3817 prot_pool => prot_O75191  (extracellular)
   Genes: XYLB

166. draw_prot_O75192
   28.353 prot_pool => prot_O75192  (extracellular)
   Genes: PEX11A

167. draw_prot_O75223
   21.0074 prot_pool => prot_O75223  (extracellular)
   Genes: GGCT

168. draw_prot_O75251
   23.5635 prot_pool => prot_O75251  (extracellular)
   Genes: NDUFS7

169. draw_prot_O75306
   52.5453 prot_pool => prot_O75306  (extracellular)
   Genes: NDUFS2

170. draw_prot_O75319
   38.9385 prot_pool => prot_O75319  (extracellular)
   Genes: DUSP11

171. draw_prot_O75348
   13.7574 prot_pool => prot_O75348  (extracellular)
   Genes: ATP6V1G1

172. draw_prot_O75354
   53.2456 prot_pool => prot_O75354  (extracellular)
   Genes: ENTPD6

173. draw_prot_O75356
   47.5167 prot_pool => prot_O75356  (extracellular)
   Genes: ENTPD5

174. draw_prot_O75365
   19.5346 prot_pool => prot_O75365  (extracellular)
   Genes: PTP4A3

175. draw_prot_O75380
   13.7114 prot_pool => prot_O75380  (extracellular)
   Genes: NDUFS6

176. draw_prot_O75385
   112.631 prot_pool => prot_O75385  (extracellular)
   Genes: ULK1

177. draw_prot_O75390
   51.712 prot_pool => prot_O75390  (extracellular)
   Genes: CS

178. draw_prot_O75414
   21.1421 prot_pool => prot_O75414  (extracellular)
   Genes: NME6

179. draw_prot_O75417
   289.617 prot_pool => prot_O75417  (extracellular)
   Genes: POLQ

180. draw_prot_O75438
   6.96113 prot_pool => prot_O75438  (extracellular)
   Genes: NDUFB1

181. draw_prot_O75460
   109.734 prot_pool => prot_O75460  (extracellular)
   Genes: ERN1

182. draw_prot_O75489
   30.2412 prot_pool => prot_O75489  (extracellular)
   Genes: NDUFS3

183. draw_prot_O75509
   71.8444 prot_pool => prot_O75509  (extracellular)
   Genes: TNFRSF21

184. draw_prot_O75521
   43.5847 prot_pool => prot_O75521  (extracellular)
   Genes: ECI2

185. draw_prot_O75575
   16.8708 prot_pool => prot_O75575  (extracellular)
   Genes: CRCP

186. draw_prot_O75582
   89.8644 prot_pool => prot_O75582  (extracellular)
   Genes: RPS6KA5

187. draw_prot_O75600
   45.2849 prot_pool => prot_O75600  (extracellular)
   Genes: GCAT

188. draw_prot_O75608
   24.6695 prot_pool => prot_O75608  (extracellular)
   Genes: LYPLA1

189. draw_prot_O75676
   85.6051 prot_pool => prot_O75676  (extracellular)
   Genes: RPS6KA4

190. draw_prot_O75688
   52.6421 prot_pool => prot_O75688  (extracellular)
   Genes: PPM1B

191. draw_prot_O75694
   155.198 prot_pool => prot_O75694  (extracellular)
   Genes: NUP155

192. draw_prot_O75716
   34.6557 prot_pool => prot_O75716  (extracellular)
   Genes: STK16

193. draw_prot_O75752
   39.5114 prot_pool => prot_O75752  (extracellular)
   Genes: B3GALNT1

194. draw_prot_O75828
   30.85 prot_pool => prot_O75828  (extracellular)
   Genes: CBR3

195. draw_prot_O75845
   35.3004 prot_pool => prot_O75845  (extracellular)
   Genes: SC5D

196. draw_prot_O75874
   46.6587 prot_pool => prot_O75874  (extracellular)
   Genes: IDH1

197. draw_prot_O75907
   55.278 prot_pool => prot_O75907  (extracellular)
   Genes: DGAT1

198. draw_prot_O75911
   33.5481 prot_pool => prot_O75911  (extracellular)
   Genes: DHRS3

199. draw_prot_O75912
   116.997 prot_pool => prot_O75912  (extracellular)
   Genes: DGKI

200. draw_prot_O75936
   44.7144 prot_pool => prot_O75936  (extracellular)
   Genes: BBOX1

201. draw_prot_O75947
   18.491 prot_pool => prot_O75947  (extracellular)
   Genes: ATP5PD

202. draw_prot_O75962
   346.897 prot_pool => prot_O75962  (extracellular)
   Genes: TRIO

203. draw_prot_O75964
   11.4283 prot_pool => prot_O75964  (extracellular)
   Genes: ATP5MG

204. draw_prot_O76039
   115.537 prot_pool => prot_O76039  (extracellular)
   Genes: CDKL5

205. draw_prot_O76062
   46.4056 prot_pool => prot_O76062  (extracellular)
   Genes: TM7SF2

206. draw_prot_O76074
   99.984 prot_pool => prot_O76074  (extracellular)
   Genes: PDE5A

207. draw_prot_O94759
   171.197 prot_pool => prot_O94759  (extracellular)
   Genes: TRPM2

208. draw_prot_O94766
   37.1216 prot_pool => prot_O94766  (extracellular)
   Genes: B3GAT3

209. draw_prot_O94768
   42.3437 prot_pool => prot_O94768  (extracellular)
   Genes: STK17B

210. draw_prot_O94777
   9.31222 prot_pool => prot_O94777  (extracellular)
   Genes: DPM2

211. draw_prot_O94804
   112.134 prot_pool => prot_O94804  (extracellular)
   Genes: STK10

212. draw_prot_O94806
   100.47 prot_pool => prot_O94806  (extracellular)
   Genes: PRKD3

213. draw_prot_O94808
   76.9298 prot_pool => prot_O94808  (extracellular)
   Genes: GFPT2

214. draw_prot_O94921
   53.0563 prot_pool => prot_O94921  (extracellular)
   Genes: CDK14

215. draw_prot_O94923
   70.1001 prot_pool => prot_O94923  (extracellular)
   Genes: GLCE

216. draw_prot_O94925
   73.4605 prot_pool => prot_O94925  (extracellular)
   Genes: GLS

217. draw_prot_O95059
   13.6929 prot_pool => prot_O95059  (extracellular)
   Genes: RPP14

218. draw_prot_O95139
   15.489 prot_pool => prot_O95139  (extracellular)
   Genes: NDUFB6

219. draw_prot_O95167
   9.27878 prot_pool => prot_O95167  (extracellular)
   Genes: NDUFA3

220. draw_prot_O95168
   15.2085 prot_pool => prot_O95168  (extracellular)
   Genes: NDUFB4

221. draw_prot_O95169
   21.7656 prot_pool => prot_O95169  (extracellular)
   Genes: NDUFB8

222. draw_prot_O95178
   12.0583 prot_pool => prot_O95178  (extracellular)
   Genes: NDUFB2

223. draw_prot_O95278
   37.1572 prot_pool => prot_O95278  (extracellular)
   Genes: EPM2A

224. draw_prot_O95292
   27.2281 prot_pool => prot_O95292  (extracellular)
   Genes: VAPB

225. draw_prot_O95298
   14.1874 prot_pool => prot_O95298  (extracellular)
   Genes: NDUFC2

226. draw_prot_O95299
   40.7502 prot_pool => prot_O95299  (extracellular)
   Genes: NDUFA10

227. draw_prot_O95336
   27.5467 prot_pool => prot_O95336  (extracellular)
   Genes: PGLS

228. draw_prot_O95340
   69.5001 prot_pool => prot_O95340  (extracellular)
   Genes: PAPSS2

229. draw_prot_O95372
   24.7368 prot_pool => prot_O95372  (extracellular)
   Genes: LYPLA2

230. draw_prot_O95382
   142.595 prot_pool => prot_O95382  (extracellular)
   Genes: MAP3K6

231. draw_prot_O95394
   59.8513 prot_pool => prot_O95394  (extracellular)
   Genes: PGM3

232. draw_prot_O95395
   50.8631 prot_pool => prot_O95395  (extracellular)
   Genes: GCNT3

233. draw_prot_O95427
   105.809 prot_pool => prot_O95427  (extracellular)
   Genes: PIGN

234. draw_prot_O95470
   63.5232 prot_pool => prot_O95470  (extracellular)
   Genes: SGPL1

235. draw_prot_O95477
   254.3 prot_pool => prot_O95477  (extracellular)
   Genes: ABCA1

236. draw_prot_O95479
   88.8921 prot_pool => prot_O95479  (extracellular)
   Genes: H6PD

237. draw_prot_O95497
   57.011 prot_pool => prot_O95497  (extracellular)
   Genes: VNN1

238. draw_prot_O95544
   49.2278 prot_pool => prot_O95544  (extracellular)
   Genes: NADK

239. draw_prot_O95573
   80.4192 prot_pool => prot_O95573  (extracellular)
   Genes: ACSL3

240. draw_prot_O95602
   194.809 prot_pool => prot_O95602  (extracellular)
   Genes: POLR1A

241. draw_prot_O95670
   13.6043 prot_pool => prot_O95670  (extracellular)
   Genes: ATP6V1G2

242. draw_prot_O95674
   51.4174 prot_pool => prot_O95674  (extracellular)
   Genes: CDS2

243. draw_prot_O95747
   58.0217 prot_pool => prot_O95747  (extracellular)
   Genes: OXSR1

244. draw_prot_O95749
   34.8704 prot_pool => prot_O95749  (extracellular)
   Genes: GGPS1

245. draw_prot_O95819
   142.1 prot_pool => prot_O95819  (extracellular)
   Genes: MAP4K4

246. draw_prot_O95835
   126.869 prot_pool => prot_O95835  (extracellular)
   Genes: LATS1

247. draw_prot_O95848
   24.1181 prot_pool => prot_O95848  (extracellular)
   Genes: NUDT14

248. draw_prot_O95861
   33.392 prot_pool => prot_O95861  (extracellular)
   Genes: BPNT1

249. draw_prot_O95864
   52.2587 prot_pool => prot_O95864  (extracellular)
   Genes: FADS2

250. draw_prot_O95989
   19.4707 prot_pool => prot_O95989  (extracellular)
   Genes: NUDT3

251. draw_prot_O95998
   21.0991 prot_pool => prot_O95998  (extracellular)
   Genes: IL18BP

252. draw_prot_O96000
   20.7765 prot_pool => prot_O96000  (extracellular)
   Genes: NDUFB10

253. draw_prot_O96013
   64.0718 prot_pool => prot_O96013  (extracellular)
   Genes: PAK4

254. draw_prot_O96017
   60.9142 prot_pool => prot_O96017  (extracellular)
   Genes: CHEK2

255. draw_prot_O96024
   41.5366 prot_pool => prot_O96024  (extracellular)
   Genes: B3GALT4

256. draw_prot_O96028
   152.257 prot_pool => prot_O96028  (extracellular)
   Genes: NSD2

257. draw_prot_P00156
   42.7173 prot_pool => prot_P00156  (extracellular)
   Genes: MT-CYB

258. draw_prot_P00338
   36.6884 prot_pool => prot_P00338  (extracellular)
   Genes: LDHA

259. draw_prot_P00352
   54.8612 prot_pool => prot_P00352  (extracellular)
   Genes: ALDH1A1

260. draw_prot_P00367
   61.3973 prot_pool => prot_P00367  (extracellular)
   Genes: GLUD1

261. draw_prot_P00374
   21.4525 prot_pool => prot_P00374  (extracellular)
   Genes: DHFR

262. draw_prot_P00387
   34.2347 prot_pool => prot_P00387  (extracellular)
   Genes: CYB5R3

263. draw_prot_P00390
   56.2565 prot_pool => prot_P00390  (extracellular)
   Genes: GSR

264. draw_prot_P00395
   57.0409 prot_pool => prot_P00395  (extracellular)
   Genes: MT-CO1

265. draw_prot_P00403
   25.5648 prot_pool => prot_P00403  (extracellular)
   Genes: MT-CO2

266. draw_prot_P00414
   29.9504 prot_pool => prot_P00414  (extracellular)
   Genes: MT-CO3

267. draw_prot_P00441
   15.9355 prot_pool => prot_P00441  (extracellular)
   Genes: SOD1

268. draw_prot_P00491
   32.1176 prot_pool => prot_P00491  (extracellular)
   Genes: PNP

269. draw_prot_P00492
   24.5791 prot_pool => prot_P00492  (extracellular)
   Genes: HPRT1

270. draw_prot_P00505
   47.5172 prot_pool => prot_P00505  (extracellular)
   Genes: GOT2

271. draw_prot_P00519
   122.872 prot_pool => prot_P00519  (extracellular)
   Genes: ABL1

272. draw_prot_P00533
   134.276 prot_pool => prot_P00533  (extracellular)
   Genes: EGFR

273. draw_prot_P00558
   44.6142 prot_pool => prot_P00558  (extracellular)
   Genes: PGK1

274. draw_prot_P00568
   21.6346 prot_pool => prot_P00568  (extracellular)
   Genes: AK1

275. draw_prot_P00813
   40.764 prot_pool => prot_P00813  (extracellular)
   Genes: ADA

276. draw_prot_P00846
   24.8171 prot_pool => prot_P00846  (extracellular)
   Genes: MT-ATP6

277. draw_prot_P00966
   46.5298 prot_pool => prot_P00966  (extracellular)
   Genes: ASS1

278. draw_prot_P02652
   11.1748 prot_pool => prot_P02652  (extracellular)
   Genes: APOA2

279. draw_prot_P02753
   23.0098 prot_pool => prot_P02753  (extracellular)
   Genes: RBP4

280. draw_prot_P02794
   21.2254 prot_pool => prot_P02794  (extracellular)
   Genes: FTH1

281. draw_prot_P03886
   35.6603 prot_pool => prot_P03886  (extracellular)
   Genes: MT-ND1

282. draw_prot_P03891
   38.9607 prot_pool => prot_P03891  (extracellular)
   Genes: MT-ND2

283. draw_prot_P03897
   13.186 prot_pool => prot_P03897  (extracellular)
   Genes: MT-ND3

284. draw_prot_P03901
   10.7411 prot_pool => prot_P03901  (extracellular)
   Genes: MT-ND4L

285. draw_prot_P03905
   51.5806 prot_pool => prot_P03905  (extracellular)
   Genes: MT-ND4

286. draw_prot_P03915
   67.026 prot_pool => prot_P03915  (extracellular)
   Genes: MT-ND5

287. draw_prot_P03923
   18.6219 prot_pool => prot_P03923  (extracellular)
   Genes: MT-ND6

288. draw_prot_P03928
   7.9916 prot_pool => prot_P03928  (extracellular)
   Genes: MT-ATP8

289. draw_prot_P04035
   97.4753 prot_pool => prot_P04035  (extracellular)
   Genes: HMGCR

290. draw_prot_P04040
   59.7555 prot_pool => prot_P04040  (extracellular)
   Genes: CAT

291. draw_prot_P04049
   73.051 prot_pool => prot_P04049  (extracellular)
   Genes: RAF1

292. draw_prot_P04062
   59.7158 prot_pool => prot_P04062  (extracellular)
   Genes: GBA1

293. draw_prot_P04066
   53.6883 prot_pool => prot_P04066  (extracellular)
   Genes: FUCA1

294. draw_prot_P04075
   39.4196 prot_pool => prot_P04075  (extracellular)
   Genes: ALDOA

295. draw_prot_P04179
   24.7218 prot_pool => prot_P04179  (extracellular)
   Genes: SOD2

296. draw_prot_P04180
   49.5775 prot_pool => prot_P04180  (extracellular)
   Genes: LCAT

297. draw_prot_P04181
   48.5343 prot_pool => prot_P04181  (extracellular)
   Genes: OAT

298. draw_prot_P04183
   25.4685 prot_pool => prot_P04183  (extracellular)
   Genes: TK1

299. draw_prot_P04406
   36.0528 prot_pool => prot_P04406  (extracellular)
   Genes: GAPDH

300. draw_prot_P04424
   51.6576 prot_pool => prot_P04424  (extracellular)
   Genes: ASL

301. draw_prot_P04626
   137.91 prot_pool => prot_P04626  (extracellular)
   Genes: ERBB2

302. draw_prot_P04798
   58.1648 prot_pool => prot_P04798  (extracellular)
   Genes: CYP1A1

303. draw_prot_P04818
   35.7157 prot_pool => prot_P04818  (extracellular)
   Genes: TYMS

304. draw_prot_P04843
   68.5686 prot_pool => prot_P04843  (extracellular)
   Genes: RPN1

305. draw_prot_P04844
   69.2832 prot_pool => prot_P04844  (extracellular)
   Genes: RPN2

306. draw_prot_P05108
   60.1017 prot_pool => prot_P05108  (extracellular)
   Genes: CYP11A1

307. draw_prot_P05165
   80.0583 prot_pool => prot_P05165  (extracellular)
   Genes: PCCA

308. draw_prot_P05166
   58.2152 prot_pool => prot_P05166  (extracellular)
   Genes: PCCB

309. draw_prot_P05177
   58.2938 prot_pool => prot_P05177  (extracellular)
   Genes: CYP1A2

310. draw_prot_P05181
   56.8484 prot_pool => prot_P05181  (extracellular)
   Genes: CYP2E1

311. draw_prot_P05186
   57.3042 prot_pool => prot_P05186  (extracellular)
   Genes: ALPL

312. draw_prot_P05413
   14.8578 prot_pool => prot_P05413  (extracellular)
   Genes: FABP3

313. draw_prot_P05423
   44.3955 prot_pool => prot_P05423  (extracellular)
   Genes: POLR3D

314. draw_prot_P05496
   14.2766 prot_pool => prot_P05496  (extracellular)
   Genes: ATP5MC1

315. draw_prot_P06132
   40.7866 prot_pool => prot_P06132  (extracellular)
   Genes: UROD

316. draw_prot_P06133
   60.5119 prot_pool => prot_P06133  (extracellular)
   Genes: UGT2B4

317. draw_prot_P06241
   60.7612 prot_pool => prot_P06241  (extracellular)
   Genes: FYN

318. draw_prot_P06276
   68.4171 prot_pool => prot_P06276  (extracellular)
   Genes: BCHE

319. draw_prot_P06280
   48.7665 prot_pool => prot_P06280  (extracellular)
   Genes: GLA

320. draw_prot_P06493
   34.0951 prot_pool => prot_P06493  (extracellular)
   Genes: CDK1

321. draw_prot_P06576
   56.5594 prot_pool => prot_P06576  (extracellular)
   Genes: ATP5F1B

322. draw_prot_P06733
   47.1684 prot_pool => prot_P06733  (extracellular)
   Genes: ENO1

323. draw_prot_P06737
   97.1475 prot_pool => prot_P06737  (extracellular)
   Genes: PYGL

324. draw_prot_P06744
   63.1464 prot_pool => prot_P06744  (extracellular)
   Genes: GPI

325. draw_prot_P06746
   38.1772 prot_pool => prot_P06746  (extracellular)
   Genes: POLB

326. draw_prot_P06865
   60.7021 prot_pool => prot_P06865  (extracellular)
   Genes: HEXA

327. draw_prot_P07099
   52.9482 prot_pool => prot_P07099  (extracellular)
   Genes: EPHX1

328. draw_prot_P07195
   36.6381 prot_pool => prot_P07195  (extracellular)
   Genes: LDHB

329. draw_prot_P07203
   22.088 prot_pool => prot_P07203  (extracellular)
   Genes: GPX1

330. draw_prot_P07311
   11.2607 prot_pool => prot_P07311  (extracellular)
   Genes: ACYP1

331. draw_prot_P07333
   107.983 prot_pool => prot_P07333  (extracellular)
   Genes: CSF1R

332. draw_prot_P07339
   44.5518 prot_pool => prot_P07339  (extracellular)
   Genes: CTSD

333. draw_prot_P07602
   58.1121 prot_pool => prot_P07602  (extracellular)
   Genes: PSAP

334. draw_prot_P07686
   63.1107 prot_pool => prot_P07686  (extracellular)
   Genes: HEXB

335. draw_prot_P07711
   37.5637 prot_pool => prot_P07711  (extracellular)
   Genes: CTSL

336. draw_prot_P07738
   30.0049 prot_pool => prot_P07738  (extracellular)
   Genes: BPGM

337. draw_prot_P07741
   19.6076 prot_pool => prot_P07741  (extracellular)
   Genes: APRT

338. draw_prot_P07814
   170.589 prot_pool => prot_P07814  (extracellular)
   Genes: EPRS1

339. draw_prot_P07858
   37.8212 prot_pool => prot_P07858  (extracellular)
   Genes: CTSB

340. draw_prot_P07902
   43.3629 prot_pool => prot_P07902  (extracellular)
   Genes: GALT

341. draw_prot_P07919
   10.7386 prot_pool => prot_P07919  (extracellular)
   Genes: UQCRH

342. draw_prot_P07947
   60.8005 prot_pool => prot_P07947  (extracellular)
   Genes: YES1

343. draw_prot_P07948
   58.5735 prot_pool => prot_P07948  (extracellular)
   Genes: LYN

344. draw_prot_P07954
   54.6365 prot_pool => prot_P07954  (extracellular)
   Genes: FH

345. draw_prot_P08069
   154.792 prot_pool => prot_P08069  (extracellular)
   Genes: IGF1R

346. draw_prot_P08236
   74.7311 prot_pool => prot_P08236  (extracellular)
   Genes: GUSB

347. draw_prot_P08237
   85.1817 prot_pool => prot_P08237  (extracellular)
   Genes: PFKM

348. draw_prot_P08243
   64.3692 prot_pool => prot_P08243  (extracellular)
   Genes: ASNS

349. draw_prot_P08263
   25.6308 prot_pool => prot_P08263  (extracellular)
   Genes: GSTA1

350. draw_prot_P08294
   25.8508 prot_pool => prot_P08294  (extracellular)
   Genes: SOD3

351. draw_prot_P08397
   39.3298 prot_pool => prot_P08397  (extracellular)
   Genes: HMBS

352. draw_prot_P08559
   43.2953 prot_pool => prot_P08559  (extracellular)
   Genes: PDHA1

353. draw_prot_P08574
   35.4219 prot_pool => prot_P08574  (extracellular)
   Genes: CYC1

354. draw_prot_P08581
   155.54 prot_pool => prot_P08581  (extracellular)
   Genes: MET

355. draw_prot_P08842
   65.4917 prot_pool => prot_P08842  (extracellular)
   Genes: STS

356. draw_prot_P09104
   47.2681 prot_pool => prot_P09104  (extracellular)
   Genes: ENO2

357. draw_prot_P09110
   44.2917 prot_pool => prot_P09110  (extracellular)
   Genes: ACAA1

358. draw_prot_P09211
   23.3556 prot_pool => prot_P09211  (extracellular)
   Genes: GSTP1

359. draw_prot_P09417
   25.7893 prot_pool => prot_P09417  (extracellular)
   Genes: QDPR

360. draw_prot_P09488
   25.7115 prot_pool => prot_P09488  (extracellular)
   Genes: GSTM1

361. draw_prot_P09543
   47.5781 prot_pool => prot_P09543  (extracellular)
   Genes: CNP

362. draw_prot_P09601
   32.8183 prot_pool => prot_P09601  (extracellular)
   Genes: HMOX1

363. draw_prot_P09619
   123.967 prot_pool => prot_P09619  (extracellular)
   Genes: PDGFRB

364. draw_prot_P09622
   54.1766 prot_pool => prot_P09622  (extracellular)
   Genes: DLD

365. draw_prot_P09668
   37.3932 prot_pool => prot_P09668  (extracellular)
   Genes: CTSH

366. draw_prot_P09669
   8.78138 prot_pool => prot_P09669  (extracellular)
   Genes: COX6C

367. draw_prot_P09884
   165.911 prot_pool => prot_P09884  (extracellular)
   Genes: POLA1

368. draw_prot_P09917
   77.9824 prot_pool => prot_P09917  (extracellular)
   Genes: ALOX5

369. draw_prot_P09960
   69.2845 prot_pool => prot_P09960  (extracellular)
   Genes: LTA4H

370. draw_prot_P0C869
   87.9771 prot_pool => prot_P0C869  (extracellular)
   Genes: PLA2G4B

371. draw_prot_P0CG30
   27.5068 prot_pool => prot_P0CG30  (extracellular)
   Genes: GSTT2B

372. draw_prot_P0DMM9
   34.1959 prot_pool => prot_P0DMM9  (extracellular)
   Genes: SULT1A3

373. draw_prot_P0DP23
   16.8374 prot_pool => prot_P0DP23  (extracellular)
   Genes: CALM1

374. draw_prot_P0DP24
   16.8374 prot_pool => prot_P0DP24  (extracellular)
   Genes: CALM2

375. draw_prot_P0DP25
   16.8374 prot_pool => prot_P0DP25  (extracellular)
   Genes: CALM3

376. draw_prot_P10176
   7.57906 prot_pool => prot_P10176  (extracellular)
   Genes: COX8A

377. draw_prot_P10253
   105.323 prot_pool => prot_P10253  (extracellular)
   Genes: GAA

378. draw_prot_P10398
   67.5849 prot_pool => prot_P10398  (extracellular)
   Genes: ARAF

379. draw_prot_P10515
   68.9962 prot_pool => prot_P10515  (extracellular)
   Genes: DLAT

380. draw_prot_P10586
   212.877 prot_pool => prot_P10586  (extracellular)
   Genes: PTPRF

381. draw_prot_P10599
   11.7373 prot_pool => prot_P10599  (extracellular)
   Genes: TXN

382. draw_prot_P10606
   13.6956 prot_pool => prot_P10606  (extracellular)
   Genes: COX5B

383. draw_prot_P10619
   54.4655 prot_pool => prot_P10619  (extracellular)
   Genes: CTSA

384. draw_prot_P10620
   17.5985 prot_pool => prot_P10620  (extracellular)
   Genes: MGST1